Nicotinate and nicotinamide metabolism in Lactiplantibacillus plantarum
Subsystem of Lactobacillus plantarum strain 2003wt genome assembly (Tjmoutinho/Lactobacillus), a genome-scale metabolic model of Lactiplantibacillus plantarum. It holds 8 reactions and 9 genes.
The model file names no subsystems; reactions are grouped by the subsystem or pathway that their identifiers have in BiGG, VMH, KEGG or MetaCyc, so a group may be only a fragment of its pathway.

- H2O + Nicotinamide → NH3 + Niacin in the cytosol. Nicotinamide amidohydrolase (EC 3.5.1.19, 3.5.1.4), encoded by 1590_._550_._peg_._2039.
- PPi + Nicotinate ribonucleotide ⇌ PRPP + Niacin in the cytosol. Nicotinate D-ribonucleotide:diphosphate phosphoribosyltransferase (EC 2.4.2.11), encoded by 1590_._550_._peg_._1693 or 1590_._550_._peg_._2461.
- H+ + PRPP + Quinolinate → CO2 + PPi + Nicotinate ribonucleotide in the cytosol. Nicotinate-nucleotide:pyrophosphate phosphoribosyltransferase (carboxylating) (EC 2.4.2.19), encoded by 1590_._550_._peg_._1338.
- ATP + Nicotinate ribonucleotide ⇌ PPi + Deamido-NAD in the cytosol. ATP:nicotinamide-nucleotide adenylyltransferase (EC 2.7.7.1, 2.7.7.18), encoded by 1590_._550_._peg_._1357 or 1590_._550_._peg_._1357.
- ATP + NH3 + Deamido-NAD → NAD + PPi + AMP + 2 H+ in the cytosol. deamido-NAD+:ammonia ligase (AMP-forming) (EC 6.3.1.5, 6.3.5.1), encoded by 1590_._550_._peg_._2460.
- ATP + N-Ribosylnicotinamide ⇌ ADP + H+ + Nicotinamide ribonucleotide in the cytosol. ATP:N-ribosylnicotinamide 5'-phosphotransferase (EC 2.7.1.22), encoded by 1590_._550_._peg_._3129 or 1590_._550_._peg_._613.
- ATP + Nicotinamide ribonucleotide ⇌ NAD + PPi in the cytosol. ATP:nicotinamide-nucleotide adenylyltransferase (EC 2.7.7.1, 2.7.7.18), encoded by 1590_._550_._peg_._1357.
- ATP + NAD ⇌ NADP + ADP + H+ in the cytosol. ATP:NAD+ 2'-phosphotransferase (EC 2.7.1.23), encoded by 1590_._550_._peg_._1947.